Histidine Biosynthesis in Burkholderia pseudomallei K96243
Subsystem of Burkholderia pseudomallei K96243 SEED model (ModelSEED/ProjectNotebooks), a genome-scale metabolic model of Burkholderia pseudomallei K96243. It holds 9 reactions and 12 genes.

1. L-Histidinol-phosphate phosphohydrolase, EC 3.1.3.15
   H2O + L-histidinol-phosphate -> Phosphate + H+ + L-Histidinol  (cytosol)
   Genes: peg.2476

2. L-Histidinol:NAD+ oxidoreductase, EC 1.1.1.23
   NAD + L-Histidinol <-> NADH + H+ + L-Histidinal  (cytosol)
   Genes: peg.5242

3. L-Histidinal:NAD+ oxidoreductase, EC 1.1.1.23
   H2O + NAD + L-Histidinal <-> NADH + 2 H+ + L-Histidine  (cytosol)
   Genes: peg.5242

4. 5-Amino-2-oxopentanoate:2-oxoglutarate aminotransferase, EC 2.6.1.9
   2-Oxoglutarate + L-histidinol-phosphate <-> L-Glutamate + imidazole acetol-phosphate  (cytosol)
   Genes: (peg.2662) or (peg.4743) or (peg.5241)

5. 1-(5-Phospho-D-ribosyl)-ATP:pyrophosphate phosphoribosyl-transferase, EC 2.4.2.17
   ATP + PRPP -> PPi + Phosphoribosyl-ATP  (cytosol)
   Genes: peg.4375 and peg.5243

6. Phosphoribosyl-ATP pyrophosphohydrolase, EC 3.6.1.31
   H2O + Phosphoribosyl-ATP -> PPi + Phosphoribosyl-AMP  (cytosol)
   Genes: peg.5203 and peg.5204

7. 1-(5-phospho-D-ribosyl)-AMP 1,6-hydrolase, EC 3.5.4.19
   H2O + Phosphoribosyl-AMP <-> phosphoribosylformiminoaicar-phosphate  (cytosol)
   Genes: peg.5203 and peg.5204

8. Imidazole-glycerol-3-phosphate synthase, EC 2.4.2.-
   L-Glutamine + phosphoribulosylformimino-AICAR-phosphate -> L-Glutamate + H+ + D-erythro-imidazol-glycerol-phosphate + AICAR  (cytosol)
   Genes: peg.5205 and peg.5238

9. D-erythro-1-(Imidazol-4-yl)glycerol 3-phosphate hydro-lyase, EC 4.2.1.19
   D-erythro-imidazol-glycerol-phosphate -> H2O + imidazole acetol-phosphate  (cytosol)
   Genes: peg.5240

Genes: peg.2476, peg.5242, peg.5203, peg.5204, peg.5240, peg.2662, peg.4743, peg.5241, peg.4375, peg.5243, peg.5205, peg.5238